AGORA2 Bacteroides sp 3 2 5: Arginine and proline metabolism
Organism: Bacteroides sp 3 2 5
21 reactions and 19 genes.

1. 5-deoxyadenosine nuclosidase (5DOAN)
   5-Deoxyadenosine + Water -> 5-deoxyribose + Adenine  (cytosol)

2. N-acetylornithine carbamoyltransferase (ACOCT), EC 2.1.3.9
   N(2)-acetyl-L-ornithine + Carbamoyl phosphate -> N-Acetyl-L-citrulline + hydrogenphosphate  (cytosol)
   Genes: 457392.3.peg.660

3. acetylornithine transaminase (ACOTA), EC 2.6.1.11
   N(2)-acetyl-L-ornithine + 2-Oxoglutarate <-> 2-acetamido-5-oxopentanoate + L-glutamate  (cytosol)
   Genes: 457392.3.635_7.peg

4. glutamate 5-kinase (GLU5K), EC 2.7.2.11
   ATP + L-glutamate -> ADP + L-Glutamate 5-phosphate  (cytosol)
   Genes: 457392.3.656.peg

5. Glutamate-5-semialdehyde dehydrogenase, reversible (G5SDr), EC 1.2.1.41
   L-Glutamate 5-phosphate + proton + Nicotinamide adenine dinucleotide phosphate - reduced <-> L-Glutamate 5-semialdehyde + Nicotinamide adenine dinucleotide phosphate + hydrogenphosphate  (cytosol)
   Genes: 457392.3.657.peg

6. ornithine transacetylase (ORNTAC), EC 2.3.1.35
   N(2)-acetyl-L-ornithine + L-glutamate <-> N-acetyl-L-glutamate(2-) + Ornithine  (cytosol)
   Genes: 457392.3.807_17.peg

7. acetylglutamate kinase (ACGK), EC 2.7.2.8
   N-acetyl-L-glutamate(2-) + ATP -> N-acetyl-L-gamma-glutamyl phosphate(3-) + ADP  (cytosol)
   Genes: 457392.3.peg.929

8. putative succinylornthine synthesis (hypothetical reaction) (HYPSUCORNS)
   Ornithine + Succinate -> Water + N2-Succinyl-L-ornithine  (cytosol)

9. arginine decarboxylase (ARGDC), EC 4.1.1.19
   L-arginine + proton -> agmatinium(2+) + Carbon dioxide  (cytosol)
   Genes: 457392.3.peg.930

10. Agmantine deiminase (AGMD), EC 3.5.3.12
   agmatinium(2+) + Water -> N-Carbamoylputrescine + Ammonium  (cytosol)
   Genes: 457392.3.peg.2536

11. N-Carbamoylputrescine amidase (NCPTRCA), EC 3.5.1.53
   Water + 2 proton + N-Carbamoylputrescine -> Carbon dioxide + Ammonium + Putrescine  (cytosol)
   Genes: 457392.3.peg.2535

12. L-Erythro-4-Hydroxyglutamate:2-Oxoglutarate Aminotransferase (EHGLAT), EC 2.6.1.1
   2-Oxoglutarate + erythro-4-hydroxy-L-glutamate(1-) -> 4-hydroxy-2-oxoglutarate(2-) + L-glutamate  (cytosol)
   Genes: 457392.3.peg.112 or 457392.3.peg.2250 or 457392.3.peg.3261 or 457392.3.peg.3405 or 457392.3.peg.574

13. 2-dehydro-3-deoxy-phosphogluconate aldolase (DDPGA), EC 4.1.2.14
   4-hydroxy-2-oxoglutarate(2-) <-> glyoxylate + Pyruvate  (cytosol)
   Genes: 457392.3.peg.3914

14. methylthioadenosine nucleosidase (MTAN), EC 3.2.2.16
   5-Methylthioadenosine + Water -> 5-Methylthio-D-ribose + Adenine  (cytosol)
   Genes: 457392.3.peg.2884

15. L-ProlineNADP+ 5-oxidoreductase (P5CRyr), EC 1.5.1.2
   Nicotinamide adenine dinucleotide phosphate + L-proline <-> 1-Pyrroline-5-carboxylate + 2 proton + Nicotinamide adenine dinucleotide phosphate - reduced  (cytosol)
   Genes: 457392.3.peg.637

16. L-ProlineNAD+ 5-Oxidoreductase (PRO1x), EC 1.5.1.2, 1.5.99.8
   Nicotinamide adenine dinucleotide + L-proline -> 1-Pyrroline-5-carboxylate + 2 proton + Nicotinamide adenine dinucleotide - reduced  (cytosol)
   Genes: 457392.3.peg.637

17. Proline Dehydrogenase (PROD2), EC 1.5.-.-, 1.5.99.8
   Flavin adenine dinucleotide oxidized + L-proline -> 1-Pyrroline-5-carboxylate + Flavin adenine dinucleotide reduced + proton  (cytosol)
   Genes: 457392.3.peg.3077

18. Proline dehydrogenase (trans-4-Hydroxy-L-proline) (PROD3), EC 1.5.99.8
   trans-4-hydroxy-L-proline + Flavin adenine dinucleotide oxidized <-> L-1-Pyrroline-3-hydroxy-5-carboxylate + Flavin adenine dinucleotide reduced + proton  (cytosol)
   Genes: 457392.3.peg.3077

19. Spermidine acetyltransferase (SPMDAT1), EC 2.3.1.57
   Acetyl-CoA + Spermidine -> N(1)-acetylspermidinium(2+) + Coenzyme A + proton  (cytosol)
   Genes: 457392.3.peg.2248

20. Spermidine acetyltransferase (N8) (SPMDAT2), EC 2.3.1.57, 2.6.1.29
   Acetyl-CoA + Spermidine -> Coenzyme A + proton + N(8)-acetylspermidinium(2+)  (cytosol)
   Genes: 457392.3.peg.2248

21. N-succinyl-L-citrulline desuccinylase (spontaneous) (SUCCITRDSs)
   Water + N-succinyl-L-citrulline -> L-citrulline + proton + Succinate  (cytosol)

Genes: 457392.3.peg.929, 457392.3.peg.660, 457392.3.635_7.peg, 457392.3.peg.2536, 457392.3.peg.930, 457392.3.peg.3914, 457392.3.peg.112, 457392.3.peg.2250, 457392.3.peg.3261, 457392.3.peg.3405, 457392.3.peg.574, 457392.3.657.peg, 457392.3.656.peg, 457392.3.peg.2884, 457392.3.peg.2535, 457392.3.807_17.peg, 457392.3.peg.637, 457392.3.peg.3077, 457392.3.peg.2248